One subsystem of filtered-Reactions.tbl (DriesClose/Validation-PaRMMoSaHN), a genome-scale metabolic model of an organism or community that the file does not name: 33 reactions and 6 genes.

1. L-Leucine:2-oxoglutarate aminotransferase, EC 2.6.1.42
   2-Oxoglutarate + L-Leucine <-> L-Glutamate + 4MOP  (cytosol)
   Genes: OCPOBL_25670

2. L-Valine:2-oxoglutarate aminotransferase, EC 2.6.1.42
   2-Oxoglutarate + L-Valine <-> L-Glutamate + 3-Methyl-2-oxobutanoate  (cytosol)
   Genes: OCPOBL_25670

3. L-Isoleucine:2-oxoglutarate aminotransferase, EC 2.6.1.42
   2-Oxoglutarate + L-Isoleucine <-> L-Glutamate + 3MOP  (cytosol)
   Genes: OCPOBL_25670

4. (S)-3-methyl-2-oxopentanoate:NAD+ 2-oxidoreductase (CoA-methylbutanoylating), EC 1.2.1.25
   NAD + CoA + 3MOP -> CO2 + NADH + 2-Methylbutyryl-CoA  (cytosol)
   Genes: OCPOBL_27255

5. 3-methyl-2-oxobutanoate:NAD+ oxidoreductase (CoA-mehtylpropanoylating), EC 1.2.1.25
   NAD + CoA + 3-Methyl-2-oxobutanoate -> CO2 + NADH + Isobutyryl-CoA  (cytosol)
   Genes: OCPOBL_27255

6. 4-methyl-2-oxopentanoate:NAD+ oxidoreductase (CoA-mehtylpropanoylating), EC 1.2.1.25
   NAD + CoA + 4MOP -> CO2 + NADH + Isovaleryl-CoA  (cytosol)
   Genes: OCPOBL_27255

7. Butyryl-[acyl-carrier protein]:malonyl-CoA C-acyltransferase(decarboxylating, oxoacyl- and enoyl-reducing), EC 2.3.1.86
   H+ + NADH + But-2-enoyl-[acyl-carrier protein] -> NAD + Butyryl-ACP  (cytosol)
   Genes: OCPOBL_03320 or OCPOBL_08960

8. butyryl-[acyl-carrier protein]:malonyl-[acyl-carrier-protein] C-acyltransferase (decarboxylating), EC 2.3.1.179, 2.3.1.41
   H+ + Butyryl-ACP + Malonyl-acyl-carrierprotein- -> CO2 + 3-Oxohexanoyl-[acp] + ACP  (cytosol)
   Genes: OCPOBL_03320 or OCPOBL_03330 or OCPOBL_08960 or OCPOBL_12785

9. Tetradecanoyl-[acyl-carrier protein]:malonyl-CoA C-acyltransferase(decarboxylating, oxoacyl- and enoyl-reducing), EC 2.3.1.86
   H+ + NADH + (2E)-Tetradecenoyl-[acp] -> NAD + Myristoyl-ACP  (cytosol)
   Genes: OCPOBL_03320 or OCPOBL_08960

10. Tetradecanoyl-[acyl-carrier protein]:malonyl-[acyl-carrier-protein] C-acyltransferase (decarboxylating), EC 2.3.1.179, 2.3.1.41
   H+ + Myristoyl-ACP + Malonyl-acyl-carrierprotein- -> CO2 + 3-oxohexadecanoyl-acp + ACP  (cytosol)
   Genes: OCPOBL_03320 or OCPOBL_03330 or OCPOBL_08960 or OCPOBL_12785

11. Dodecanoyl-[acyl-carrier protein]:malonyl-CoA C-acyltransferase(decarboxylating, oxoacyl- and enoyl-reducing), EC 2.3.1.86
   H+ + NADH + (2E)-Dodecenoyl-[acp] -> NAD + Dodecanoyl-ACP  (cytosol)
   Genes: OCPOBL_03320 or OCPOBL_08960

12. dodecanoyl-[acyl-carrier-protein]:malonyl-[acyl-carrier-protein] C-acyltransferase (decarboxylating), EC 2.3.1.179, 2.3.1.41
   H+ + Dodecanoyl-ACP + Malonyl-acyl-carrierprotein- -> CO2 + 3-oxotetradecanoyl-acp + ACP  (cytosol)
   Genes: OCPOBL_03320 or OCPOBL_03330 or OCPOBL_08960 or OCPOBL_12785

13. Octanoyl-[acyl-carrier protein]:malonyl-CoA C-acyltransferase(decarboxylating, oxoacyl- and enoyl-reducing), EC 2.3.1.86
   H+ + NADH + (2E)-Octenoyl-[acp] -> NAD + Octanoyl-ACP  (cytosol)
   Genes: OCPOBL_03320 or OCPOBL_08960

14. Octanoyl-[acyl-carrier protein]:malonyl-[acyl-carrier-protein] C-acyltransferase (decarboxylating), EC 2.3.1.179, 2.3.1.41
   H+ + Octanoyl-ACP + Malonyl-acyl-carrierprotein- -> CO2 + 3-oxodecanoyl-acp + ACP  (cytosol)
   Genes: OCPOBL_03320 or OCPOBL_03330 or OCPOBL_08960 or OCPOBL_12785

15. Hexanoyl-[acyl-carrier protein]:malonyl-CoA C-acyltransferase(decarboxylating, oxoacyl- and enoyl-reducing), EC 2.3.1.86
   H+ + NADH + (2E)-Hexenoyl-[acp] -> NAD + Hexanoyl-ACP  (cytosol)
   Genes: OCPOBL_03320 or OCPOBL_08960

16. hexanoyl-[acyl-carrier protein]:malonyl-[acyl-carrier-protein] C-acyltransferase (decarboxylating), EC 2.3.1.179, 2.3.1.41
   H+ + Hexanoyl-ACP + Malonyl-acyl-carrierprotein- -> CO2 + 3-oxooctanoyl-acp + ACP  (cytosol)
   Genes: OCPOBL_03320 or OCPOBL_03330 or OCPOBL_08960 or OCPOBL_12785

17. Decanoyl-[acyl-carrier protein]:malonyl-CoA C-acyltransferase(decarboxylating, oxoacyl- and enoyl-reducing), EC 2.3.1.86
   H+ + NADH + (2E)-Decenoyl-[acp] -> NAD + Decanoyl-ACP  (cytosol)
   Genes: OCPOBL_03320 or OCPOBL_08960

18. Decanoyl-[acyl-carrier protein]:malonyl-[acyl-carrier-protein] C-acyltransferase (decarboxylating), EC 2.3.1.179, 2.3.1.41
   H+ + Decanoyl-ACP + Malonyl-acyl-carrierprotein- -> CO2 + 3-oxododecanoyl-acp + ACP  (cytosol)
   Genes: OCPOBL_03320 or OCPOBL_03330 or OCPOBL_08960 or OCPOBL_12785

19. Hexadecanoyl-[acyl-carrier protein]:malonyl-CoA C-acyltransferase(decarboxylating, oxoacyl- and enoyl-reducing), EC 2.3.1.86
   H+ + NADH + (2E)-Hexadecenoyl-[acp] -> NAD + hexadecanoyl-acp  (cytosol)
   Genes: OCPOBL_03320 or OCPOBL_08960

20. Acyl-[acyl-carrier-protein]:malonyl-[acyl-carrier-protein] C-acyltransferase (decarboxylating), EC 2.3.1.179, 2.3.1.41
   H+ + Malonyl-acyl-carrierprotein- + Acetyl-ACP -> CO2 + Acetoacetyl-ACP + ACP  (cytosol)
   Genes: OCPOBL_03320 or OCPOBL_03330 or OCPOBL_08960 or OCPOBL_12785

21. Tetradecanoyl-[acyl-carrier protein]:malonyl-CoA C-acyltransferase(decarboxylating, oxoacyl- and enoyl-reducing and thioester-hydrolysing), EC 2.3.1.86, 2.3.1.85
   H+ + NADPH + (2E)-Tetradecenoyl-[acp] -> NADP + Myristoyl-ACP  (cytosol)
   Genes: OCPOBL_03320 or OCPOBL_08960

22. Octanoyl-[acyl-carrier protein]:malonyl-CoA C-acyltransferase(decarboxylating, oxoacyl- and enoyl-reducing and thioester-hydrolysing), EC 2.3.1.86, 2.3.1.85
   H+ + NADPH + (2E)-Octenoyl-[acp] -> NADP + Octanoyl-ACP  (cytosol)
   Genes: OCPOBL_03320 or OCPOBL_08960

23. Hexadecanoyl-[acyl-carrier protein:malonyl-CoA C-acyltransferase(decarboxylating, oxoacyl- and enoyl-reducing and thioester-hydrolysing), EC 2.3.1.86, 2.3.1.85
   H+ + NADPH + (2E)-Hexadecenoyl-[acp] -> NADP + hexadecanoyl-acp  (cytosol)
   Genes: OCPOBL_03320 or OCPOBL_08960

24. Dodecanoyl-[acyl-carrier protein]: malonyl-CoA C-acyltransferase(decarboxylating, oxoacyl- and enoyl-reducing and thioester-hydrolysing), EC 2.3.1.86, 2.3.1.85
   H+ + NADPH + (2E)-Dodecenoyl-[acp] -> NADP + Dodecanoyl-ACP  (cytosol)
   Genes: OCPOBL_03320 or OCPOBL_08960

25. Decanoyl-[acyl-carrier protein]:malonyl-CoA C-acyltransferase(decarboxylating, oxoacyl- and enoyl-reducing and thioester-hydrolysing), EC 2.3.1.86, 2.3.1.85
   H+ + NADPH + (2E)-Decenoyl-[acp] -> NADP + Decanoyl-ACP  (cytosol)
   Genes: OCPOBL_03320 or OCPOBL_08960

26. Hexanoyl-[acyl-carrier protein]:oxoacyl- and enoyl-reducing and thioester-hydrolysing), EC 2.3.1.86, 2.3.1.85
   H+ + NADPH + (2E)-Hexenoyl-[acp] -> NADP + Hexanoyl-ACP  (cytosol)
   Genes: OCPOBL_03320 or OCPOBL_08960

27. acyl-[acyl-carrier-protein]:NAD+ oxidoreductase, EC 1.3.1.9
   H+ + NADH + trans-2,3-Dehydroacyl-[acyl-carrier protein] -> NAD + Acyl-[acyl-carrier protein]  (cytosol)

28. rxn07579, EC 1.3.1.9
   H+ + NADH + (2E)-Octadecenoyl-[acp] -> NAD + Stearoyl-[acyl-carrier protein]  (cytosol)

29. enoyl-[acyl-carrier-protein] reductase (NADH) (n-C12:1), EC 1.3.1.9
   H+ + NADH + trans-3-cis-5-dodecenoyl-[acyl-carrier protein] <-> NAD + cis-dodec-5-enoyl-[acyl-carrier protein]  (cytosol)

30. enoyl-[acyl-carrier-protein] reductase (NADH) (n-C14:1), EC 1.3.1.9
   H+ + NADH + trans-3-cis-7-myristoleoyl-[acyl-carrier protein] <-> NAD + Tetradecenoyl-ACP  (cytosol)

31. trans hexadecenoyl-[acp] reductase, EC 1.3.1.9
   H+ + NADH + (2E)-Hexadecenoyl-[acp] -> NAD + Palmitoyl-ACP  (cytosol)

32. enoyl-[acyl-carrier-protein] reductase (NADH) (n-C16:1), EC 1.3.1.9
   H+ + NADH + trans-3-cis-9-palmitoleoyl-[acyl-carrier protein] <-> NAD + Hexadecenoyl-ACP  (cytosol)

33. enoyl-[acyl-carrier-protein] reductase (NADH) (n-C18:1), EC 1.3.1.9
   H+ + NADH + trans-3-cis-11-vacceoyl-[acyl-carrier protein] <-> NAD + Octadecenoyl-ACP  (cytosol)

Genes: OCPOBL_25670, OCPOBL_27255, OCPOBL_03320, OCPOBL_08960, OCPOBL_03330, OCPOBL_12785

Subsystem: odd iso-branched-chain fatty acid biosynthesis